miBC2022_Adlercreutzia_murintestinalis_DSM112345-draft (thh32/MiMiC2): coenzyme A biosynthesis I (prokaryotic)
Organism: an organism or community that the file does not name
3 reactions and 1 gene.

1. (R)-4'-Phosphopantothenate:L-cysteine ligase (rxn09177_c0), EC 6.3.2.5
   CTP + L-Cysteine + 4-phosphopantothenate -> 2 H+ + PPi + CMP + (R)-4'-Phosphopantothenoyl-L-cysteine  (cytosol)
   Genes: NODE_27_length_19910_cov_14.567085_18347_19537
   KEGG R04231; MetaNetX MNXR103119

2. N-[(R)-4'-Phosphopantothenoyl]-L-cysteine carboxy-lyase (rxn02341_c0), EC 4.1.1.36
   H+ + (R)-4'-Phosphopantothenoyl-L-cysteine -> CO2 + Phosphopantetheine  (cytosol)
   Genes: NODE_27_length_19910_cov_14.567085_18347_19537
   KEGG R03269; MetaNetX MNXR103098

3. (R)-4'-Phosphopantothenate:L-cysteine ligase (rxn12512_c0), EC 6.3.2.5
   ATP + L-Cysteine + 4-phosphopantothenate -> 2 H+ + AMP + PPi + (R)-4'-Phosphopantothenoyl-L-cysteine  (cytosol)
   Genes: NODE_27_length_19910_cov_14.567085_18347_19537
   KEGG R04230; MetaNetX MNXR103120